Porphyrin and chlorophyll metabolism in Dialister invisus
Subsystem of 218538.0 (lanl/friendlyNets), a genome-scale metabolic model of Dialister invisus. It holds 36 reactions and 31 genes.
The model file names no subsystems; reactions are grouped by the subsystem or pathway that their identifiers have in BiGG, VMH, KEGG or MetaCyc, so a group may be only a fragment of its pathway.

1. ATP:cob(I)yrinic acid-a,c-diamide Cobeta-adenosyltransferase, EC 2.5.1.17
   Cob(I)yrinate diamide + ATP + H+ → Triphosphate + Adenosyl cobyrinate diamide  (cytosol)
   Genes: MBF1129038.1 or MBF1128503.1 or MBF1128476.1

2. adenosylcobyric acid synthase (glutamine-hydrolysing), EC 6.3.5.10
   4 H2O + 4 ATP + 4 L-Glutamine + Adenosyl cobyrinate diamide → 4 ADP + 4 Phosphate + 4 L-Glutamate + 4 H+ + Adenosylcobyric acid  (cytosol)
   Genes: MBF1128469.1

3. L-Glutamate:tRNA(Glu) ligase (AMP-forming), EC 6.1.1.17, 6.1.1.24
   tRNA-Glu + ATP + L-Glutamate → L-Glutamyl-tRNA-Glu + PPi + AMP + H+  (cytosol)
   Genes: MBF1128750.1 or MBF1128750.1

4. L-glutamate-semialdehyde: NADP+ oxidoreductase(L-glutamyl-tRNA(Glu)-forming), EC 1.2.1.70
   NADPH + H+ + L-Glutamyl-tRNA-Glu ⇌ NADP + L-Glutamate1-semialdehyde + tRNA-Glu  (cytosol)
   Genes: MBF1129027.1

5. (S)-4-Amino-5-oxopentanoate 4,5-aminomutase, EC 5.4.3.8
   5-Aminolevulinate ⇌ L-Glutamate1-semialdehyde  (cytosol)
   Genes: MBF1130131.1

6. adenosylcobyric acid:(R)-1-aminopropan-2-yl phosphate ligase, EC 6.3.1.10
   (R)-1-Aminopropan-2-yl phosphate + Adenosylcobyric acid + ATP → Adenosyl cobinamide phosphate + ADP + Phosphate + H+  (cytosol)
   Genes: MBF1128468.1

7. Adenosyl cobinamide phosphate guanyltransferase, EC 2.7.7.62
   GTP + Adenosyl cobinamide phosphate → Adenosylcobinamide-GDP + PPi + H+  (cytosol)
   Genes: MBF1128470.1

8. Adenosylcobalamin 5'-phosphate synthase, EC 2.7.8.26
   alpha-Ribazole + Adenosylcobinamide-GDP ⇌ Calomide + H+ + GMP  (cytosol)
   Genes: MBF1128467.1

9. adenosylcobinamide amidohydrolase, EC 3.5.1.90
   1-Aminopropan-2-ol + Adenosylcobyric acid ⇌ H2O + Adenosyl cobinamide  (cytosol)
   Genes: MBF1128860.1

10. Adenosyl cobinamide kinase, EC 2.7.1.156
   Adenosyl cobinamide + ATP → ADP + H+ + Adenosyl cobinamide phosphate  (cytosol)
   Genes: MBF1128470.1

11. rxn04413, EC 2.7.1.156
   GTP + Adenosyl cobinamide → GDP + H+ + Adenosyl cobinamide phosphate  (cytosol)
   Genes: MBF1128470.1

12. adenosylcobyric acid:(R)-1-aminopropan-2-ol ligase (ADP-forming), EC 6.3.1.10
   ATP + 1-Aminopropan-2-ol + Adenosylcobyric acid → ADP + Phosphate + H+ + Adenosyl cobinamide  (cytosol)
   Genes: MBF1128468.1

13. 5-aminolevulinate hydro-lyase (adding 5-aminolevulinate and cyclizing; porphobilinogen-forming), EC 4.2.1.24
   2 5-Aminolevulinate → 2 H2O + H+ + Porphobilinogen  (cytosol)
   Genes: MBF1130130.1

14. porphobilinogen:(4-[2-carboxyethyl]-3-[carboxymethyl]pyrrol-2-yl)methyltransferase (hydrolysing), EC 2.5.1.61, 4.3.1.8
   4 Porphobilinogen + H2O → Hydroxymethylbilane + 4 NH3  (cytosol)
   Genes: MBF1130128.1 or MBF1129026.1

15. Hydroxymethylbilane hydro-lyase(cyclizing), EC 4.2.1.75
   Hydroxymethylbilane ⇌ UroporphyrinogenIII + H2O  (cytosol)
   Genes: MBF1130129.1

16. S-Adenosyl-L-methionine:uroporphyrin-III C-methyltransferase, EC 1.3.1.76
   Precorrin 2 + NAD ⇌ Sirohydrochlorin + NADH + 2 H+  (cytosol)
   Genes: MBF1129028.1

17. S-Adenosyl-L-methionine:uroporphyrin-III C-methyltransferase, EC 4.99.1.4
   Siroheme + 2 H+ ⇌ Fe2+ + Sirohydrochlorin  (cytosol)
   Genes: MBF1129028.1

18. hydrogenobyrinic-acid-a,c-diamide:cobalt cobalt-ligase (ADP-forming), EC 6.6.1.2
   Co2+ + Hydrogenobyrinate diamide + H2O + ATP → Cob(II)yrinate diamide + ADP + Phosphate + 2 H+  (cytosol)
   Genes: MBF1129962.1

19. ATP:cobinamide Cobeta-adenosyltransferase, EC 2.5.1.17
   Cobinamide + ATP + H+ → Triphosphate + Adenosyl cobinamide  (cytosol)
   Genes: MBF1129038.1 or MBF1128503.1 or MBF1128476.1 or MBF1128503.1

20. ATP:cob(I)alamin Co-beta-adenosyltransferase, EC 2.5.1.17
   ATP + Cbl → Calomide + Triphosphate  (cytosol)
   Genes: MBF1129038.1 or MBF1128503.1 or MBF1128476.1

21. ATP:L-threonine O-phosphotransferase, EC 2.7.1.-, 2.7.1.177
   ATP + L-Threonine → ADP + H+ + L-Threonine phosphate  (cytosol)
   Genes: MBF1128466.1

22. L-threonine-O-3-phosphate carboxy-lyase, EC 4.1.1.81
   L-Threonine phosphate + H+ → CO2 + (R)-1-Aminopropan-2-yl phosphate  (cytosol)
   Genes: MBF1128465.1

23. Nicotinate-nucleotide:dimethylbenzimidazole phospho-D-ribosyltransferase, EC 2.4.2.21
   Dimethylbenzimidazole + Nicotinate ribonucleotide ⇌ alpha-Ribazole 5'-phosphate + H+ + Niacin  (cytosol)
   Genes: MBF1128777.1 or MBF1128776.1

24. alpha-ribazole 5-phosphate phosphatase, EC 3.1.3.73
   H2O + alpha-Ribazole 5'-phosphate → Phosphate + alpha-Ribazole  (cytosol)

25. precorrin-3B C17-methyltransferase, EC 2.1.1.131
   Cobalt-precorrin 3 + S-Adenosyl-L-methionine ⇌ S-Adenosyl-homocysteine + Cobalt-precorrin 4  (cytosol)
   Genes: MBF1129143.1

26. cobalt-precorrin-4 methyltransferase, EC 2.1.1.133
   S-Adenosyl-L-methionine + Cobalt-precorrin 4 ⇌ S-Adenosyl-homocysteine + Cobalt-precorrin 5 + H+  (cytosol)
   Genes: MBF1129145.1

27. S-adenosyl-L-methionine:cobalt-precorrin-5B (C1)-methyltransferase, EC 2.1.1.195
   S-Adenosyl-L-methionine + Cobalt-precorrin 5B ⇌ Cobalt-precorrin 6 + S-Adenosyl-homocysteine + H+  (cytosol)
   Genes: MBF1129148.1

28. rxn07588, EC 2.1.1.-, 2.1.1.132
   Cobalt-precorrin 6B + S-Adenosyl-L-methionine ⇌ S-Adenosyl-homocysteine + H+ + Cobalt-precorrin 7  (cytosol)
   Genes: MBF1129146.1

29. S-adenosyl-L-methionine:cobalt-precorrin-7 C5-methyltransferase, EC 2.1.1.289
   S-Adenosyl-L-methionine + Cobalt-precorrin 7 ⇌ S-Adenosyl-homocysteine + H+ + Cobalt-precorrin 8  (cytosol)
   Genes: MBF1129147.1

30. S-adenosyl-L-methionine:cobalt-factor-II C20-methyltransferase, EC 2.1.1.151
   S-Adenosyl-L-methionine + Cobalt-precorrin 2 ⇌ Cobalt-factor III + S-Adenosyl-homocysteine + H+  (cytosol)
   Genes: MBF1128505.1

31. precorrin-8X methylmutase, EC 5.4.1.2, 5.4.99.60
   Cobalt-precorrin 8 + 2 H+ ⇌ Cobyrinate  (cytosol)
   Genes: MBF1129141.1

32. cobyrinate:L-glutamine amido-ligase (ADP-forming), EC 6.3.5.11
   2 H2O + 2 ATP + 2 L-Glutamine + Cobyrinate → 2 ADP + 2 Phosphate + 2 L-Glutamate + 2 H+ + Cob(II)yrinate diamide  (cytosol)
   Genes: MBF1128504.1

33. S-adenosyl-L-methionine:precorrin-7 C15-methyltransferase (C-12-decarboxylating), EC 2.1.1.196
   Cobalt-precorrin 7 + S-Adenosyl-L-methionine → CO2 + S-Adenosyl-homocysteine + Cobalt-precorrin 8  (cytosol)
   Genes: MBF1129147.1

34. precorrin-6A reductase, EC 1.3.1.54
   NADPH + H+ + Cobalt-precorrin 6 ⇌ NADP + Cobalt-precorrin 6B  (cytosol)
   Genes: MBF1129142.1

35. cobalt-precorrin 5A acylhydrolase, EC 3.7.1.12
   H2O + Cobalt-precorrin 5 ⇌ Acetaldehyde + Cobalt-precorrin 5B  (cytosol)
   Genes: MBF1129144.1

36. 7(1)-hydroxychlorophyll-a:NADP+ oxidoreductase, EC 1.1.1.294
   7(1)-Hydroxychlorophyll a + NADP → Chlorophyll b + NADPH + H+  (cytosol)